Urea cycle in Escherichia coli DEC5E
Subsystem of AGORA2 Escherichia coli DEC5E, a genome-scale metabolic model of Escherichia coli DEC5E, version 2.01. It holds 9 reactions and 20 genes.

1. N-acetylglutamate synthase (ACGS), EC 2.3.1.1
   Acetyl-CoA + L-glutamate => N-acetyl-L-glutamate(2-) + CoA + H+  (cytosol)
   Genes: 868159.3.3377_1.peg

2. Acetylornithine deacetylase, reversible (ACODAr), EC 3.5.1.14, 3.5.1.16
   N(2)-acetyl-L-ornithine + H2O <=> Acetate + Ornithine  (cytosol)
   Genes: 868159.3.1535.peg or 868159.3.1928_10.peg or 868159.3.3208.peg or 868159.3.4013.peg

3. Glycine Amidinotransferase, Cytosolic (GLYAMDTRc), EC 2.1.4.1
   L-arginine + Glycine <=> guanidinoacetic acid + Ornithine  (cytosol)
   Genes: BC00_RS12805 or BC00_RS22120 or BC00_RS04400 or BC00_RS01710

4. ornithine carbamoyltransferase (OCBT), EC 2.1.3.3
   Carbamoyl phosphate + Ornithine <=> L-citrulline + H+ + phosphate  (cytosol)
   Genes: 868159.3.5126_21.peg

5. Ornithine Decarboxylase (ORNDC), EC 4.1.1.17
   H+ + Ornithine => CO2 + Putrescine  (cytosol)
   Genes: (BC00_RS09985 or WP_001419727.1 or WP_000839816.1 or BC00_RS23000) or (BC00_RS10655 or WP_001120706.1)

6. Spermidine Synthase (SPMS), EC 2.5.1.16
   S-Adenosylmethioninamine + Putrescine => 5-Methylthioadenosine + H+ + Spermidine  (cytosol)
   Genes: BC00_RS01170 or WP_000956203.1

7. N-acetyl-g-glutamyl-phosphate reductase (AGPR), EC 1.2.1.38
   2-acetamido-5-oxopentanoate + NADP+ + phosphate <=> N-acetyl-L-gamma-glutamyl phosphate(3-) + H+ + NADPH  (cytosol)
   Genes: 868159.3.4781.peg

8. L-Glutamate 5-Semialdehyde Dehydratase (Spontaneous) (G5SADs)
   L-Glutamate 5-semialdehyde => 1-Pyrroline-5-carboxylate + H2O + H+  (cytosol)

9. L-Glutamine:Pyruvate Aminotransferase (r0156), EC 2.6.1.15
   L-glutamine + Pyruvate => 2-oxoglutaramate + L-alanine  (cytosol)
   Genes: WP_000069223.1

Genes: 868159.3.3377_1.peg, 868159.3.1535.peg, 868159.3.1928_10.peg, 868159.3.3208.peg, 868159.3.4013.peg, 868159.3.4781.peg, BC00_RS12805, BC00_RS22120, BC00_RS04400, BC00_RS01710, 868159.3.5126_21.peg, BC00_RS09985, WP_001419727.1, WP_000839816.1, BC00_RS23000, BC00_RS10655, WP_001120706.1, BC00_RS01170, WP_000956203.1, WP_000069223.1